Nitrogen metabolism in Dielma fastidiosa
Subsystem of 1034346.9 (emmamglass/ProbioticsAndWomensHealth), a genome-scale metabolic model of Dielma fastidiosa. It holds 4 reactions and 9 genes.
The model file names no subsystems; reactions are grouped by the subsystem or pathway that their identifiers have in BiGG, VMH, KEGG or MetaCyc, so a group may be only a fragment of its pathway.
The model names genes by KEGG entries, such as ciu:G4D55_12090. These are probably homologs, not this organism's own genes.

reaction | equation | compartment | EC | gene rule | PMID
ATP:carbamate phosphotransferase | Carbamate + ATP ⇌ ADP + Carbamoylphosphate | cytosol | 2.7.2.2 | ciu:G4D55_12090 or haxi:HAALTHF_04080n or bpsp:AH67_03465 or aarg:Aargi30884_09520 or mae:Maeo_0045 | -
reduced ferredoxin:dinitrogen oxidoreductase (ATP-hydrolysing) | N2 + 16 H2O + 16 ATP + 8 Reducedferredoxin ⇌ 16 ADP + 16 Phosphate + 2 NH3 + 6 H+ + 8 Oxidizedferredoxin + H2 | cytosol | 1.18.6.1 | gpi:GPICK_01070 or gur:Gura_1175 | -
ethylnitronate:oxygen 2-oxidoreductase (nitrite-forming) | Ethylnitronate + O2 + H+ + FMNH2 ⇌ H2O + FMN + Acetaldehyde + Nitrite | cytosol | 1.13.12.16 | bao:BAMF_2926 | -
ammonium-hydroxide:NADP+ oxidoreductase | Nitrite + 3 NADH + 4 H+ → NH4OH + H2O + 3 NAD | cytosol | 1.7.1.4 | csh:Closa_1350 | -